Fatty acid biosynthesis in Peptoniphilus asaccharolyticus
Subsystem of 1258.0 (lanl/friendlyNets), a genome-scale metabolic model of Peptoniphilus asaccharolyticus. It holds 23 reactions and 10 genes.
The model file names no subsystems; reactions are grouped by the subsystem or pathway that their identifiers have in BiGG, VMH, KEGG or MetaCyc, so a group may be only a fragment of its pathway.

1. (3R)-3-Hydroxybutanoyl-[acyl-carrier-protein] hydro-lyase, EC 2.3.1.85, 2.3.1.86, 4.2.1.58
   (R)-3-Hydroxyoctanoyl-[acyl-carrier protein] ⇌ (2E)-Octenoyl-[acp] + H2O  (cytosol)
   Genes: MBL7575303.1

2. (3R)-3-Hydroxybutanoyl-[acyl-carrier-protein] hydro-lyase, EC 4.2.1.58
   (R)-3-Hydroxybutanoyl-[acyl-carrier protein] ⇌ But-2-enoyl-[acyl-carrier protein] + H2O  (cytosol)
   Genes: MBL7575303.1

3. (3R)-3-Hydroxypalmitoyl-[acyl-carrier-protein] hydro-lyase, EC 2.3.1.85, 2.3.1.86, 4.2.1.59
   HMA ⇌ (2E)-Tetradecenoyl-[acp] + H2O  (cytosol)
   Genes: MBL7575303.1

4. (3R)-3-Hydroxypalmitoyl-[acyl-carrier-protein]:NADP+ oxidoreductase, EC 1.1.1.100, 2.3.1.85, 2.3.1.86
   R-3-hydroxypalmitoyl-acyl-carrierprotein- + NADP ⇌ 3-oxohexadecanoyl-acp + NADPH  (cytosol)
   Genes: MBL7575305.1

5. (3R)-3-Hydroxydodecanoyl-[acyl-carrier-protein]:NADP+ oxidoreductase, EC 1.1.1.100, 2.3.1.85, 2.3.1.86
   D-3-Hydroxydodecanoyl-[acp] + NADP ⇌ NADPH + 3-oxododecanoyl-acp  (cytosol)
   Genes: MBL7575305.1

6. (3R)-3-Hydroxydecanoyl-[acyl-carrier-protein]:NADP+ oxidoreductase, EC 1.1.1.100, 2.3.1.85, 2.3.1.86
   (R)-3-Hydroxydecanoyl-[acyl-carrier protein] + NADP ⇌ 3-oxodecanoyl-acp + NADPH + H+  (cytosol)
   Genes: MBL7575305.1

7. (3R)-3-Hydroxyhexanoyl-[acyl-carrier-protein]:NADP+ oxidoreductase, EC 1.1.1.100, 2.3.1.85, 2.3.1.86
   D-3-Hydroxyhexanoyl-[acp] + NADP ⇌ NADPH + 3-Oxohexanoyl-[acp]  (cytosol)
   Genes: MBL7575305.1

8. (3R)-3-Hydroxybutanoyl-[acyl-carrier-protein] hydro-lyase, EC 2.3.1.85, 2.3.1.86, 4.2.1.58
   D-3-Hydroxyhexanoyl-[acp] ⇌ (2E)-Hexenoyl-[acp] + H2O  (cytosol)
   Genes: MBL7575303.1

9. (3R)-3-Hydroxybutanoyl-[acyl-carrier protein]:NADP+ oxidoreductase, EC 1.1.1.100, 2.3.1.85, 2.3.1.86
   NADP + (R)-3-Hydroxybutanoyl-[acyl-carrier protein] ⇌ NADPH + Acetoacetyl-ACP  (cytosol)
   Genes: MBL7575305.1

10. (3R)-3-Hydroxytetradecanoyl-[acyl-carrier-protein]:NADP+ oxidoreductase, EC 1.1.1.100, 2.3.1.85, 2.3.1.86
   NADP + HMA ⇌ NADPH + 3-oxotetradecanoyl-acp  (cytosol)
   Genes: MBL7575305.1

11. (3R)-3-Hydroxybutanoyl-[acyl-carrier-protein] hydro-lyase, EC 2.3.1.85, 2.3.1.86, 4.2.1.58
   D-3-Hydroxydodecanoyl-[acp] ⇌ (2E)-Dodecenoyl-[acp] + H2O  (cytosol)
   Genes: MBL7575303.1

12. Acetyl-CoA:carbon-dioxide ligase (ADP-forming), EC 6.4.1.2
   ATP + Acetyl-CoA + H2CO3 → ADP + Phosphate + H+ + Malonyl-CoA  (cytosol)
   Genes: MBL7575311.1 or MBL7575310.1 or MBL7574306.1

13. Malonyl-CoA:[acyl-carrier-protein] S-malonyltransferase, EC 2.3.1.39, 2.3.1.85, 2.3.1.86
   H+ + Malonyl-CoA + ACP ⇌ CoA + Malonyl-acyl-carrierprotein-  (cytosol)
   Genes: MBL7575306.1 or MBL7575161.1 or MBL7575314.1

14. butyryl-[acyl-carrier protein]:malonyl-[acyl-carrier-protein] C-acyltransferase (decarboxylating), EC 2.3.1.179, 2.3.1.180, 2.3.1.41
   Butyryl-ACP + Malonyl-acyl-carrierprotein- → 3-Oxohexanoyl-[acp] + CO2 + ACP  (cytosol)
   Genes: MBL7575304.1

15. acetyl-CoA:[acyl-carrier-protein] S-acetyltransferase, EC 2.3.1.179, 2.3.1.180, 2.3.1.38
   Acetyl-CoA + ACP ⇌ CoA + Acetyl-ACP  (cytosol)
   Genes: MBL7575161.1 or MBL7575314.1

16. Acyl-[acyl-carrier-protein]:malonyl-[acyl-carrier-protein] C-acyltransferase (decarboxylating), EC 2.3.1.179, 2.3.1.180, 2.3.1.41
   Acetyl-ACP + Malonyl-acyl-carrierprotein- → CO2 + Acetoacetyl-ACP + ACP  (cytosol)
   Genes: MBL7575304.1

17. hexanoyl-[acyl-carrier protein]:malonyl-[acyl-carrier-protein] C-acyltransferase (decarboxylating), EC 2.3.1.179, 2.3.1.180, 2.3.1.41
   Hexanoyl-ACP + H+ + Malonyl-acyl-carrierprotein- → 3-oxooctanoyl-acp + CO2 + ACP  (cytosol)
   Genes: MBL7575304.1

18. (3R)-3-Hydroxyoctanoyl-[acyl-carrier-protein]:NADP+ oxidoreductase, EC 1.1.1.100, 2.3.1.85, 2.3.1.86
   NADP + (R)-3-Hydroxyoctanoyl-[acyl-carrier protein] ⇌ NADPH + H+ + 3-oxooctanoyl-acp  (cytosol)
   Genes: MBL7575305.1

19. FabH, EC 2.3.1.180
   Acetyl-CoA + Malonyl-acyl-carrierprotein- → Acetoacetyl-ACP + CoA + CO2  (cytosol)
   Genes: MBL7575309.1

20. Decanoyl-[acyl-carrier protein]:malonyl-[acyl-carrier-protein] C-acyltransferase (decarboxylating), EC 2.3.1.179, 2.3.1.180, 2.3.1.41
   Decanoyl-ACP + Malonyl-acyl-carrierprotein- → 3-oxododecanoyl-acp + CO2 + ACP  (cytosol)
   Genes: MBL7575304.1

21. dodecanoyl-[acyl-carrier-protein]:malonyl-[acyl-carrier-protein] C-acyltransferase (decarboxylating), EC 2.3.1.179, 2.3.1.180, 2.3.1.41
   Dodecanoyl-ACP + Malonyl-acyl-carrierprotein- → 3-oxotetradecanoyl-acp + CO2 + ACP  (cytosol)
   Genes: MBL7575304.1

22. Tetradecanoyl-[acyl-carrier protein]:malonyl-[acyl-carrier-protein] C-acyltransferase (decarboxylating), EC 2.3.1.179, 2.3.1.180, 2.3.1.41
   Myristoyl-ACP + Malonyl-acyl-carrierprotein- → CO2 + 3-oxohexadecanoyl-acp + ACP  (cytosol)
   Genes: MBL7575304.1

23. Octanoyl-[acyl-carrier protein]:malonyl-[acyl-carrier-protein] C-acyltransferase (decarboxylating), EC 2.3.1.179, 2.3.1.180, 2.3.1.41
   Octanoyl-ACP + Malonyl-acyl-carrierprotein- → CO2 + 3-oxodecanoyl-acp + ACP  (cytosol)
   Genes: MBL7575304.1

Genes: MBL7575303.1, MBL7575304.1, MBL7575309.1, MBL7575305.1, MBL7575306.1, MBL7575161.1, MBL7575314.1, MBL7575311.1, MBL7575310.1, MBL7574306.1